Biosynthesis of amino acids - Xanthomonas hyacinthi
KEGG pathway xhy01230
Organism: Xanthomonas hyacinthi (Prokaryotes > Bacteria > other Gammaproteobacteria > Xanthomonas)
Projected from a reference pathway through KEGG orthologs, so not all of it need apply to this organism.
Only part of this genome's gene assignments is listed here.
Class: Pathway map

This map presents a modular architecture of the biosynthesis pathways of twenty amino acids, which may be viewed as consisting of the core part and its extensions. The core part is the KEGG module for conversion of three-carbon compounds from glyceraldehyde-3P to pyruvate, together with the pathways around serine and glycine. This KEGG module is the most conserved one in the KEGG MODULE database and is found in almost all the completely sequenced genomes. The extensions are the pathways containing the reaction modules RM001, RM033, RM032, and RM002 for biosynthesis of branched-chain amino acids (left) and basic amino acids (bottom), and the pathways for biosynthesis of histidine and aromatic amino acids (top right). It is interesting to note that the so-called essential amino acids that cannot be synthesized in human and other organisms generally appear in these extensions. Furthermore, the bottom extension of basic amino acids appears to be most divergent containing multiple pathways for lysine biosynthesis and multiple gene sets for arginine biosynthesis.

Valine/isoleucine biosynthesis, pyruvate => valine / 2-oxobutanoate => isoleucine (module M00019, complete in this genome)
1) Pyruvate => (S)-2-Acetolactate. (S)-2-Acetolactate + CO2 <=> 2 Pyruvate (R00226, EC 2.2.1.6). Catalysed by acetolactate synthase I/II/III large subunit: FZ025_12910; acetolactate synthase II small subunit: FZ025_12905.
2) (S)-2-Acetolactate <=> 3-Hydroxy-3-methyl-2-oxobutanoic acid (R05071, EC 1.1.1.86). Catalysed by ketol-acid reductoisomerase: ilvC (FZ025_12915).
3) 3-Hydroxy-3-methyl-2-oxobutanoic acid => (R)-2,3-Dihydroxy-3-methylbutanoate. (R)-2,3-Dihydroxy-3-methylbutanoate + NADP+ <=> 3-Hydroxy-3-methyl-2-oxobutanoic acid + NADPH + H+ (R04440, EC 1.1.1.86). Catalysed by ketol-acid reductoisomerase: ilvC.
Alternative to steps 2-3: (S)-2-Acetolactate => (R)-2,3-Dihydroxy-3-methylbutanoate. (R)-2,3-Dihydroxy-3-methylbutanoate + NADP+ <=> (S)-2-Acetolactate + NADPH + H+ (R04439, EC 1.1.1.86). Catalysed by ketol-acid reductoisomerase: ilvC.
4) (R)-2,3-Dihydroxy-3-methylbutanoate => 3-Methyl-2-oxobutanoic acid. (R)-2,3-Dihydroxy-3-methylbutanoate <=> 3-Methyl-2-oxobutanoic acid + H2O (R04441, EC 4.2.1.9). Catalysed by dihydroxy-acid dehydratase: ilvD (FZ025_11050).
5) 3-Methyl-2-oxobutanoic acid <=> L-Valine. L-Valine + 2-Oxoglutarate <=> 3-Methyl-2-oxobutanoic acid + L-Glutamate (R01214, EC 2.6.1.42). Catalysed by branched-chain amino acid aminotransferase: FZ025_14565.
6) New starting compound: 2-Oxobutanoate => (S)-2-Aceto-2-hydroxybutanoate. Pyruvate + 2-Oxobutanoate <=> (S)-2-Aceto-2-hydroxybutanoate + CO2 (R08648, EC 2.2.1.6). Catalysed by acetolactate synthase I/II/III large subunit: FZ025_12910; acetolactate synthase II small subunit: FZ025_12905.
7) (S)-2-Aceto-2-hydroxybutanoate <=> (R)-3-Hydroxy-3-methyl-2-oxopentanoate (R05069, EC 1.1.1.86). Catalysed by ketol-acid reductoisomerase: ilvC.
8) (R)-3-Hydroxy-3-methyl-2-oxopentanoate => (R)-2,3-Dihydroxy-3-methylpentanoate. (R)-2,3-Dihydroxy-3-methylpentanoate + NADP+ <=> (R)-3-Hydroxy-3-methyl-2-oxopentanoate + NADPH + H+ (R05068, EC 1.1.1.86). Catalysed by ketol-acid reductoisomerase: ilvC.
9) (R)-2,3-Dihydroxy-3-methylpentanoate => (S)-3-Methyl-2-oxopentanoic acid. (R)-2,3-Dihydroxy-3-methylpentanoate <=> (S)-3-Methyl-2-oxopentanoic acid + H2O (R05070, EC 4.2.1.9). Catalysed by dihydroxy-acid dehydratase: ilvD.
10) (S)-3-Methyl-2-oxopentanoic acid <=> L-Isoleucine. L-Isoleucine + 2-Oxoglutarate <=> (S)-3-Methyl-2-oxopentanoic acid + L-Glutamate (R02199, EC 2.6.1.42). Catalysed by branched-chain amino acid aminotransferase: FZ025_14565.

Arginine biosynthesis, glutamate => acetylcitrulline => arginine (module M00845, complete in this genome)
1) L-Glutamate => N-Acetyl-L-glutamate. Acetyl-CoA + L-Glutamate <=> CoA + N-Acetyl-L-glutamate (R00259, EC 2.3.1.1). Catalysed by bifunctional N-acetylglutamate synthase/kinase: FZ025_17125.
2) N-Acetyl-L-glutamate => N-Acetyl-L-glutamate 5-phosphate. ATP + N-Acetyl-L-glutamate <=> ADP + N-Acetyl-L-glutamate 5-phosphate (R02649, EC 2.7.2.8). Catalysed by bifunctional N-acetylglutamate synthase/kinase: FZ025_17125.
3) N-Acetyl-L-glutamate 5-phosphate => N-Acetyl-L-glutamate 5-semialdehyde. N-Acetyl-L-glutamate 5-semialdehyde + Orthophosphate + NADP+ <=> N-Acetyl-L-glutamate 5-phosphate + NADPH + H+ (R03443, EC 1.2.1.38). Catalysed by N-acetyl-gamma-glutamyl-phosphate reductase: FZ025_17135.
4) N-Acetyl-L-glutamate 5-semialdehyde => N-Acetylornithine. N-Acetylornithine + 2-Oxoglutarate <=> N-Acetyl-L-glutamate 5-semialdehyde + L-Glutamate (R02283, EC 2.6.1.11). Catalysed by acetylornithine/N-succinyldiaminopimelate aminotransferase: FZ025_13050.
5) N-Acetylornithine + Carbamoyl phosphate => N-Acetyl-L-citrulline. Carbamoyl phosphate + N-Acetylornithine <=> Orthophosphate + N-Acetyl-L-citrulline (R07245, EC 2.1.3.9). Catalysed by N-acetylornithine carbamoyltransferase: FZ025_17105.
6) N-Acetyl-L-citrulline => L-Citrulline. N-Acetyl-L-citrulline + H2O <=> Acetate + L-Citrulline (R09107, EC 3.5.1.16). Catalysed by acetylornithine deacetylase: argE (FZ025_11230), FZ025_17120.
7) L-Citrulline + L-Aspartate => N-(L-Arginino)succinate. ATP + L-Citrulline + L-Aspartate <=> AMP + Diphosphate + N-(L-Arginino)succinate (R01954, EC 6.3.4.5). Catalysed by argininosuccinate synthase: FZ025_17110.
8) N-(L-Arginino)succinate => L-Arginine + Fumarate. N-(L-Arginino)succinate <=> Fumarate + L-Arginine (R01086, EC 4.3.2.1). Catalysed by argininosuccinate lyase: argH (FZ025_17140).

Histidine biosynthesis, PRPP => histidine (module M00026, complete in this genome)
1) 5-Phospho-alpha-D-ribose 1-diphosphate => 1-(5-Phospho-D-ribosyl)-ATP. 1-(5-Phospho-D-ribosyl)-ATP + Diphosphate <=> ATP + 5-Phospho-alpha-D-ribose 1-diphosphate (R01071, EC 2.4.2.17). Catalysed by ATP phosphoribosyltransferase: FZ025_00300.
2) 1-(5-Phospho-D-ribosyl)-ATP => Phosphoribosyl-AMP. Reaction R04035.
3) Phosphoribosyl-AMP => 5-(5-Phospho-D-ribosylaminoformimino)-1-(5-phosphoribosyl)-imidazole-4-carboxamide. Reaction R04037.
4) 5-(5-Phospho-D-ribosylaminoformimino)-1-(5-phosphoribosyl)-imidazole-4-carboxamide <=> N-(5'-Phospho-D-1'-ribulosylformimino)-5-amino-1-(5''-phospho-D-ribosyl)-4-imidazolecarboxamide (R04640, EC 5.3.1.16). Catalysed by phosphoribosylformimino-5-aminoimidazole carboxamide ribotide isomerase: hisA (FZ025_00275).
5) N-(5'-Phospho-D-1'-ribulosylformimino)-5-amino-1-(5''-phospho-D-ribosyl)-4-imidazolecarboxamide => D-erythro-1-(Imidazol-4-yl)glycerol 3-phosphate. N-(5'-Phospho-D-1'-ribulosylformimino)-5-amino-1-(5''-phospho-D-ribosyl)-4-imidazolecarboxamide + L-Glutamine <=> D-erythro-1-(Imidazol-4-yl)glycerol 3-phosphate + 1-(5'-Phosphoribosyl)-5-amino-4-imidazolecarboxamide + L-Glutamate (R04558, EC 4.3.2.10). Catalysed by imidazole glycerol-phosphate synthase subunit HisF: hisF (FZ025_00270); imidazole glycerol-phosphate synthase subunit HisH: hisH (FZ025_00280).
6) D-erythro-1-(Imidazol-4-yl)glycerol 3-phosphate => 3-(Imidazol-4-yl)-2-oxopropyl phosphate. D-erythro-1-(Imidazol-4-yl)glycerol 3-phosphate <=> 3-(Imidazol-4-yl)-2-oxopropyl phosphate + H2O (R03457, EC 4.2.1.19). Catalysed by imidazoleglycerol-phosphate dehydratase / histidinol-phosphatase: hisB (FZ025_00285).
7) 3-(Imidazol-4-yl)-2-oxopropyl phosphate => L-Histidinol phosphate. L-Histidinol phosphate + 2-Oxoglutarate <=> 3-(Imidazol-4-yl)-2-oxopropyl phosphate + L-Glutamate (R03243, EC 2.6.1.9). Catalysed by histidinol-phosphate aminotransferase: FZ025_00290, FZ025_04930, FZ025_13080.
8) L-Histidinol phosphate => L-Histidinol. L-Histidinol phosphate + H2O <=> L-Histidinol + Orthophosphate (R03013, EC 3.1.3.15). Catalysed by imidazoleglycerol-phosphate dehydratase / histidinol-phosphatase: hisB.
9) L-Histidinol => L-Histidinal. L-Histidinol + NAD+ <=> L-Histidinal + NADH + H+ (R03012, EC 1.1.1.23). Catalysed by histidinol dehydrogenase: hisD (FZ025_00295).
10) L-Histidinal => L-Histidine. L-Histidinal + H2O + NAD+ <=> L-Histidine + NADH + H+ (R01163, EC 1.1.1.23). Catalysed by histidinol dehydrogenase: hisD.

Lysine biosynthesis, succinyl-DAP pathway, aspartate => lysine (module M00016, complete in this genome)
1) L-Aspartate => 4-Phospho-L-aspartate. ATP + L-Aspartate <=> ADP + 4-Phospho-L-aspartate (R00480, EC 2.7.2.4). Catalysed by bifunctional aspartokinase / homoserine dehydrogenase 1: thrA (FZ025_00340); bifunctional diaminopimelate decarboxylase / aspartate kinase: FZ025_02790.
2) 4-Phospho-L-aspartate => L-Aspartate 4-semialdehyde. Reaction R02291.
3) L-Aspartate 4-semialdehyde => (2S,4S)-4-Hydroxy-2,3,4,5-tetrahydrodipicolinate. Reaction R10147.
4) (2S,4S)-4-Hydroxy-2,3,4,5-tetrahydrodipicolinate => 2,3,4,5-Tetrahydrodipicolinate. Reaction R04198 or R04199.
5) 2,3,4,5-Tetrahydrodipicolinate => N-Succinyl-2-L-amino-6-oxoheptanedioate. Succinyl-CoA + 2,3,4,5-Tetrahydrodipicolinate + H2O <=> CoA + N-Succinyl-2-L-amino-6-oxoheptanedioate (R04365, EC 2.3.1.117). Catalysed by 2,3,4,5-tetrahydropyridine-2,6-dicarboxylate N-succinyltransferase: dapD (FZ025_15885).
6) N-Succinyl-2-L-amino-6-oxoheptanedioate => N-Succinyl-LL-2,6-diaminoheptanedioate. N-Succinyl-LL-2,6-diaminoheptanedioate + 2-Oxoglutarate <=> N-Succinyl-2-L-amino-6-oxoheptanedioate + L-Glutamate (R04475, EC 2.6.1.17). Catalysed by acetylornithine/N-succinyldiaminopimelate aminotransferase: FZ025_13050.
7) N-Succinyl-LL-2,6-diaminoheptanedioate => LL-2,6-Diaminoheptanedioate. N-Succinyl-LL-2,6-diaminoheptanedioate + H2O <=> Succinate + LL-2,6-Diaminoheptanedioate (R02734, EC 3.5.1.18). Catalysed by succinyl-diaminopimelate desuccinylase: dapE (FZ025_15895).
8) LL-2,6-Diaminoheptanedioate <=> meso-2,6-Diaminoheptanedioate (R02735, EC 5.1.1.7). Catalysed by diaminopimelate epimerase: FZ025_11975.
9) meso-2,6-Diaminoheptanedioate => L-Lysine. meso-2,6-Diaminoheptanedioate <=> L-Lysine + CO2 (R00451, EC 4.1.1.20). Catalysed by bifunctional diaminopimelate decarboxylase / aspartate kinase: FZ025_02790.

Shikimate pathway, phosphoenolpyruvate + erythrose-4P => chorismate (module M00022, complete in this genome)
1) Phosphoenolpyruvate + D-Erythrose 4-phosphate => 2-Dehydro-3-deoxy-D-arabino-heptonate 7-phosphate. Reaction R01826.
2) 2-Dehydro-3-deoxy-D-arabino-heptonate 7-phosphate => 3-Dehydroquinate. 2-Dehydro-3-deoxy-D-arabino-heptonate 7-phosphate <=> 3-Dehydroquinate + Orthophosphate (R03083, EC 4.2.3.4). Catalysed by 3-dehydroquinate synthase: FZ025_03430.
3) 3-Dehydroquinate => 3-Dehydroshikimate. 3-Dehydroquinate <=> 3-Dehydroshikimate + H2O (R03084, EC 4.2.1.10). Catalysed by 3-dehydroquinate dehydratase II: aroQ (FZ025_07340).
4) 3-Dehydroshikimate => Shikimate. Shikimate + NADP+ <=> 3-Dehydroshikimate + NADPH + H+ (R02413, EC 1.1.1.25). Catalysed by shikimate dehydrogenase: aroE (FZ025_10945).
5) Shikimate => Shikimate 3-phosphate. Reaction R02412.
6) Shikimate 3-phosphate => 5-O-(1-Carboxyvinyl)-3-phosphoshikimate. Phosphoenolpyruvate + Shikimate 3-phosphate <=> Orthophosphate + 5-O-(1-Carboxyvinyl)-3-phosphoshikimate (R03460, EC 2.5.1.19). Catalysed by 3-phosphoshikimate 1-carboxyvinyltransferase: aroA (FZ025_01405).
7) 5-O-(1-Carboxyvinyl)-3-phosphoshikimate => Chorismate. 5-O-(1-Carboxyvinyl)-3-phosphoshikimate <=> Chorismate + Orthophosphate (R01714, EC 4.2.3.5). Catalysed by chorismate synthase: aroC (FZ025_02710).

Glycolysis, core module involving three-carbon compounds (module M00002, complete in this genome)
1) Glycerone phosphate <=> D-Glyceraldehyde 3-phosphate. Reaction R01015.
2) D-Glyceraldehyde 3-phosphate <=> 3-Phospho-D-glyceroyl phosphate. D-Glyceraldehyde 3-phosphate + Orthophosphate + NAD+ <=> 3-Phospho-D-glyceroyl phosphate + NADH + H+ (R01061, EC 1.2.1.12). Catalysed by glyceraldehyde 3-phosphate dehydrogenase (phosphorylating): gap (FZ025_13850).
3) 3-Phospho-D-glyceroyl phosphate <=> 3-Phospho-D-glycerate. ATP + 3-Phospho-D-glycerate <=> ADP + 3-Phospho-D-glyceroyl phosphate (R01512, EC 2.7.2.3). Catalysed by phosphoglycerate kinase: FZ025_14165.
4) 3-Phospho-D-glycerate <=> 2-Phospho-D-glycerate. 2-Phospho-D-glycerate <=> 3-Phospho-D-glycerate (R01518, EC 5.4.2.11). Catalysed by 2,3-bisphosphoglycerate-dependent phosphoglycerate mutase: gpmA (FZ025_21405).
5) 2-Phospho-D-glycerate <=> Phosphoenolpyruvate. Reaction R00658.
6) Phosphoenolpyruvate => Pyruvate. ATP + Pyruvate <=> ADP + Phosphoenolpyruvate (R00200, EC 2.7.1.40). Catalysed by pyruvate kinase: pyk (FZ025_14175).

Tryptophan biosynthesis, chorismate => tryptophan (module M00023, complete in this genome)
1) Chorismate => Anthranilate. Reaction R00985 or R00986.
2) Anthranilate => N-(5-Phospho-D-ribosyl)anthranilate. N-(5-Phospho-D-ribosyl)anthranilate + Diphosphate <=> Anthranilate + 5-Phospho-alpha-D-ribose 1-diphosphate (R01073, EC 2.4.2.18). Catalysed by anthranilate phosphoribosyltransferase: trpD (FZ025_07580).
3) N-(5-Phospho-D-ribosyl)anthranilate => 1-(2-Carboxyphenylamino)-1-deoxy-D-ribulose 5-phosphate. Reaction R03509.
4) 1-(2-Carboxyphenylamino)-1-deoxy-D-ribulose 5-phosphate => Indoleglycerol phosphate. 1-(2-Carboxyphenylamino)-1-deoxy-D-ribulose 5-phosphate <=> Indoleglycerol phosphate + CO2 + H2O (R03508, EC 4.1.1.48). Catalysed by indole-3-glycerol phosphate synthase: trpC (FZ025_07575).
5) Indoleglycerol phosphate => L-Tryptophan. L-Serine + Indoleglycerol phosphate <=> L-Tryptophan + D-Glyceraldehyde 3-phosphate + H2O (R02722, EC 4.2.1.20). Catalysed by tryptophan synthase alpha chain: FZ025_02655; tryptophan synthase beta chain: trpB (FZ025_02665).

Phenylalanine biosynthesis, chorismate => phenylpyruvate => phenylalanine (module M00024, complete in this genome)
1) Chorismate <=> Prephenate (R01715, EC 5.4.99.5). Catalysed by chorismate mutase / prephenate dehydratase: pheA (FZ025_01415).
2) Prephenate => Phenylpyruvate. Prephenate <=> Phenylpyruvate + H2O + CO2 (R01373, EC 4.2.1.51). Catalysed by chorismate mutase / prephenate dehydratase: pheA.
3) Phenylpyruvate => L-Phenylalanine. L-Phenylalanine + 2-Oxoglutarate <=> Phenylpyruvate + L-Glutamate (R00694, EC 2.6.1.57, 2.6.1.9). Catalysed by histidinol-phosphate aminotransferase: FZ025_00290, FZ025_04930, FZ025_13080; aromatic-amino-acid transaminase: FZ025_07925.

Pentose phosphate pathway, non-oxidative phase, fructose-6P => ribose-5P (module M00007, complete in this genome)
1) D-Fructose 6-phosphate + D-Glyceraldehyde 3-phosphate <=> D-Erythrose 4-phosphate + D-Xylulose 5-phosphate (R01067, EC 2.2.1.1). Catalysed by transketolase: tkt (FZ025_13745).
2) D-Erythrose 4-phosphate + D-Fructose 6-phosphate <=> Sedoheptulose 7-phosphate + D-Glyceraldehyde 3-phosphate. Reaction R08575.
3) Sedoheptulose 7-phosphate + D-Glyceraldehyde 3-phosphate <=> D-Ribose 5-phosphate + D-Xylulose 5-phosphate (R01641, EC 2.2.1.1). Catalysed by transketolase: tkt.
4) D-Xylulose 5-phosphate <=> D-Ribulose 5-phosphate. Reaction R01529.
5) D-Ribulose 5-phosphate <=> D-Ribose 5-phosphate. D-Ribose 5-phosphate <=> D-Ribulose 5-phosphate (R01056, EC 5.3.1.6). Catalysed by ribose 5-phosphate isomerase A: rpiA (FZ025_13125).

Citrate cycle, first carbon oxidation, oxaloacetate => 2-oxoglutarate (module M00010, complete in this genome)
1) Oxaloacetate + Acetyl-CoA => Citrate. Citrate + CoA <=> Acetyl-CoA + H2O + Oxaloacetate (R00351, EC 2.3.3.1, 2.3.3.5). Catalysed by citrate synthase: FZ025_15120; 2-methylcitrate synthase: prpC (FZ025_15135).
2) Citrate => Isocitrate. Citrate <=> cis-Aconitate + H2O (R01325, EC 4.2.1.3). Catalysed by aconitate hydratase 2 / 2-methylisocitrate dehydratase: acnB (FZ025_19010); aconitate hydratase A / 2-methylisocitrate dehydratase: acnA (FZ025_18995). Then: Isocitrate <=> cis-Aconitate + H2O (R01900, EC 4.2.1.3). Catalysed by aconitate hydratase 2 / 2-methylisocitrate dehydratase: acnB; aconitate hydratase A / 2-methylisocitrate dehydratase: acnA. Alternatively: Citrate <=> Isocitrate (R01324, EC 4.2.1.3). Catalysed by aconitate hydratase 2 / 2-methylisocitrate dehydratase: acnB; aconitate hydratase A / 2-methylisocitrate dehydratase: acnA.
3) Isocitrate => 2-Oxoglutarate. Reaction R01899 then R00268 or R00267 or R00709.

Methionine biosynthesis, aspartate => homoserine => methionine (module M00017, partly present)
1) L-Aspartate => 4-Phospho-L-aspartate. Reaction R00480 (thrA, FZ025_02790), as in step 1 of module M00016.
2) 4-Phospho-L-aspartate => L-Aspartate 4-semialdehyde. Reaction R02291.
3) L-Aspartate 4-semialdehyde => L-Homoserine. L-Homoserine + NAD+ <=> L-Aspartate 4-semialdehyde + NADH + H+ (R01773, EC 1.1.1.3). Catalysed by bifunctional aspartokinase / homoserine dehydrogenase 1: thrA. Alternatively: L-Homoserine + NADP+ <=> L-Aspartate 4-semialdehyde + NADPH + H+ (R01775, EC 1.1.1.3). Catalysed by bifunctional aspartokinase / homoserine dehydrogenase 1: thrA.
4) L-Homoserine => O-Succinyl-L-homoserine. Succinyl-CoA + L-Homoserine <=> CoA + O-Succinyl-L-homoserine (R01777, EC 2.3.1.46). Catalysed by homoserine O-acetyltransferase/O-succinyltransferase: FZ025_17260.
5) O-Succinyl-L-homoserine => L-Cystathionine. O-Succinyl-L-homoserine + L-Cysteine <=> L-Cystathionine + Succinate (R03260, EC 2.5.1.48). Catalysed by cystathionine gamma-synthase: FZ025_03505.
6) From the product of step 3: L-Homoserine => O-Phospho-L-homoserine. Reaction R01771.
7) O-Phospho-L-homoserine => L-Cystathionine. Reaction R13363.
8) L-Cystathionine => L-Homocysteine. Reaction R01286.
9) L-Homocysteine => L-Methionine. 5-Methyltetrahydrofolate + L-Homocysteine <=> Tetrahydrofolate + L-Methionine (R00946, EC 2.1.1.13). Catalysed by 5-methyltetrahydrofolate--homocysteine methyltransferase: metH (FZ025_17865). Alternatively: 5-Methyltetrahydropteroyltri-L-glutamate + L-Homocysteine <=> Tetrahydropteroyltri-L-glutamate + L-Methionine (R04405, EC 2.1.1.14). Catalysed by 5-methyltetrahydropteroyltriglutamate--homocysteine methyltransferase: metE (FZ025_09505).

Isoleucine biosynthesis, pyruvate => 2-oxobutanoate (module M00535, partly present)
1) Pyruvate => (R)-2-Methylmalate. Reaction R07399.
2) (R)-2-Methylmalate => 2-Methylmaleate. (R)-2-Methylmalate <=> 2-Methylmaleate + H2O (R03896, EC 4.2.1.35). Catalysed by 3-isopropylmalate/(R)-2-methylmalate dehydratase large subunit: leuC (FZ025_12880); 3-isopropylmalate/(R)-2-methylmalate dehydratase small subunit: leuD (FZ025_12870).
3) 2-Methylmaleate => D-erythro-3-Methylmalate. 2-Methylmaleate + H2O <=> D-erythro-3-Methylmalate (R03898, EC 4.2.1.35). Catalysed by 3-isopropylmalate/(R)-2-methylmalate dehydratase large subunit: leuC; 3-isopropylmalate/(R)-2-methylmalate dehydratase small subunit: leuD.
4) D-erythro-3-Methylmalate => 2-Oxobutanoate. 2-Oxobutanoate + CO2 + NADH + H+ <=> D-erythro-3-Methylmalate + NAD+ (R00994, EC 1.1.1.85). Catalysed by 3-isopropylmalate dehydrogenase: leuB (FZ025_12865).

Serine biosynthesis, glycerate-3P => serine (module M00020, partly present)
1) 3-Phospho-D-glycerate <=> 3-Phosphonooxypyruvate. 3-Phospho-D-glycerate + NAD+ <=> 3-Phosphonooxypyruvate + NADH + H+ (R01513, EC 1.1.1.95). Catalysed by D-3-phosphoglycerate dehydrogenase / 2-oxoglutarate reductase: serA (FZ025_18840).
2) 3-Phosphonooxypyruvate <=> O-Phospho-L-serine. O-Phospho-L-serine + 2-Oxoglutarate <=> 3-Phosphonooxypyruvate + L-Glutamate (R04173, EC 2.6.1.52). Catalysed by phosphoserine aminotransferase: serC (FZ025_01420).
3) O-Phospho-L-serine => L-Serine. Reaction R00582.

Further reactions
L-Threonine => 2-Oxobutanoate. L-Threonine <=> 2-Oxobutanoate + Ammonia (R00996, EC 4.3.1.19). Catalysed by threonine dehydratase: FZ025_11145, FZ025_12895.
L-Cystathionine => L-Cysteine. L-Cystathionine + H2O <=> L-Cysteine + Ammonia + 2-Oxobutanoate (R01001, EC 4.4.1.1). Catalysed by cystathionine gamma-lyase: FZ025_05610.
N-Acetylornithine => L-Ornithine. N-Acetylornithine + H2O <=> Acetate + L-Ornithine (R00669, EC 3.5.1.16). Catalysed by acetylornithine deacetylase: argE, FZ025_17120.
L-Arginine => L-Ornithine + Urea. L-Arginine + H2O <=> L-Ornithine + Urea (R00551, EC 3.5.3.1). Catalysed by arginase: rocF (FZ025_09340).
O-Phospho-L-homoserine => L-Threonine. O-Phospho-L-homoserine + H2O <=> L-Threonine + Orthophosphate (R01466, EC 4.2.3.1). Catalysed by threonine synthase: thrC (FZ025_00325).
L-Glutamate => L-Glutamyl 5-phosphate. ATP + L-Glutamate <=> ADP + L-Glutamyl 5-phosphate (R00239, EC 2.7.2.11). Catalysed by glutamate 5-kinase: proB (FZ025_17150).
3-(4-Hydroxyphenyl)pyruvate => L-Tyrosine. L-Tyrosine + 2-Oxoglutarate <=> 3-(4-Hydroxyphenyl)pyruvate + L-Glutamate (R00734, EC 2.6.1.57, 2.6.1.9). Catalysed by histidinol-phosphate aminotransferase: FZ025_00290, FZ025_04930, FZ025_13080; aromatic-amino-acid transaminase: FZ025_07925.
Prephenate => L-Arogenate. Oxaloacetate + L-Arogenate <=> L-Aspartate + Prephenate (R01731, EC 2.6.1.57). Catalysed by aromatic-amino-acid transaminase: FZ025_07925.
L-Arogenate => L-Phenylalanine. L-Arogenate <=> L-Phenylalanine + H2O + CO2 (R00691, EC 4.2.1.51). Catalysed by chorismate mutase / prephenate dehydratase: pheA.
O-Acetyl-L-serine + Hydrogen sulfide => L-Cysteine. O-Acetyl-L-serine + Hydrogen sulfide <=> L-Cysteine + Acetate (R00897, EC 2.5.1.47). Catalysed by cysteine synthase: FZ025_05870, cysK (FZ025_14345).
D-Ribose 5-phosphate => 5-Phospho-alpha-D-ribose 1-diphosphate. ATP + D-Ribose 5-phosphate <=> AMP + 5-Phospho-alpha-D-ribose 1-diphosphate (R01049, EC 2.7.6.1). Catalysed by ribose-phosphate pyrophosphokinase: FZ025_03995.
3-Methyl-2-oxobutanoic acid => alpha-Isopropylmalate. alpha-Isopropylmalate + CoA <=> Acetyl-CoA + 3-Methyl-2-oxobutanoic acid + H2O (R01213, EC 2.3.3.13). Catalysed by 2-isopropylmalate synthase: FZ025_12890.
alpha-Isopropylmalate => (2R,3S)-3-Isopropylmalate. (2R,3S)-3-Isopropylmalate <=> alpha-Isopropylmalate (R10170, EC 4.2.1.33). Catalysed by 3-isopropylmalate/(R)-2-methylmalate dehydratase large subunit: leuC; 3-isopropylmalate/(R)-2-methylmalate dehydratase small subunit: leuD.
(2R,3S)-3-Isopropylmalate => 4-Methyl-2-oxopentanoate. (2R,3S)-3-Isopropylmalate + NAD+ <=> 4-Methyl-2-oxopentanoate + CO2 + NADH + H+ (R10052, EC 1.1.1.85). Catalysed by 3-isopropylmalate dehydrogenase: leuB.
L-Aspartate => L-Asparagine. ATP + L-Aspartate + L-Glutamine + H2O <=> AMP + Diphosphate + L-Asparagine + L-Glutamate (R00578, EC 6.3.5.4). Catalysed by asparagine synthase (glutamine-hydrolysing): FZ025_15900.
L-Glutamate => L-Glutamine. ATP + L-Glutamate + Ammonia <=> ADP + Orthophosphate + L-Glutamine (R00253, EC 6.3.1.2). Catalysed by glutamine synthetase: FZ025_00940, FZ025_00950, glnA (FZ025_09135).
L-Glutamine => L-Glutamate. 2 L-Glutamate + NADP+ <=> L-Glutamine + 2-Oxoglutarate + NADPH + H+ (R00114, EC 1.4.1.13). Catalysed by glutamate synthase (NADPH) large chain: gltB (FZ025_08905); glutamate synthase (NADPH) small chain: FZ025_08900.
L-Serine => Pyruvate. L-Serine <=> Pyruvate + Ammonia (R00220, EC 4.3.1.19). Catalysed by threonine dehydratase: FZ025_11145, FZ025_12895.
2-Oxoglutarate <=> L-Glutamate. L-Alanine + 2-Oxoglutarate <=> Pyruvate + L-Glutamate (R00258, EC 2.6.1.2). Catalysed by alanine-synthesizing transaminase: FZ025_12645.
O-Phospho-L-serine => L-Cysteine. O-Phospho-L-serine + Hydrogen sulfide <=> L-Cysteine + Orthophosphate (R07274, EC 2.5.1.47). Catalysed by cysteine synthase: FZ025_05870, cysK.
L-Histidinol => L-Histidine. L-Histidinol + 2 NAD+ + H2O <=> L-Histidine + 2 NADH + 2 H+ (R01158, EC 1.1.1.23). Catalysed by histidinol dehydrogenase: hisD.
L-Leucine <=> 4-Methyl-2-oxopentanoate. L-Leucine + 2-Oxoglutarate <=> 4-Methyl-2-oxopentanoate + L-Glutamate (R01090, EC 2.6.1.42). Catalysed by branched-chain amino acid aminotransferase: FZ025_14565.

Modules complete in this genome
Valine/isoleucine biosynthesis, pyruvate => valine / 2-oxobutanoate => isoleucine (M00019)
Shikimate pathway, phosphoenolpyruvate + erythrose-4P => chorismate (M00022)
Tryptophan biosynthesis, chorismate => tryptophan (M00023)
Phenylalanine biosynthesis, chorismate => phenylpyruvate => phenylalanine (M00024)
Tyrosine biosynthesis, chorismate => HPP => tyrosine (M00025)
Histidine biosynthesis, PRPP => histidine (M00026)
Ornithine biosynthesis, glutamate => ornithine (M00028)
Citrate cycle, first carbon oxidation, oxaloacetate => 2-oxoglutarate (M00010)
Glycolysis, core module involving three-carbon compounds (M00002)
PRPP biosynthesis, ribose-5P => PRPP (M00005)
Pentose phosphate pathway, non-oxidative phase, fructose-6P => ribose-5P (M00007)
Proline biosynthesis, glutamate => proline (M00015)
Lysine biosynthesis, succinyl-DAP pathway, aspartate => lysine (M00016)
Isoleucine biosynthesis, threonine => 2-oxobutanoate => isoleucine (M00570)
Leucine biosynthesis, 2-oxoisovalerate => 2-oxoisocaproate (M00432)
Arginine biosynthesis, glutamate => acetylcitrulline => arginine (M00845)
